Pathway: Carbon metabolism - Sulfurisphaera ohwakuensis
KEGG pathway soh01200
Organism: Sulfurisphaera ohwakuensis (Prokaryotes > Archaea > Thermoproteota > Sulfurisphaera)
Genes are placed on KEGG's reference pathway by orthology. The organism may not use every step.
Class: Pathway map

Hydroxypropionate-hydroxybutylate cycle (module M00375, complete in this genome)
1. Acetyl-CoA => Malonyl-CoA. ATP + Acetyl-CoA + HCO3- <=> ADP + Orthophosphate + Malonyl-CoA (R00742, EC 6.4.1.2). Catalysed by acetyl-CoA/propionyl-CoA carboxylase: D1869_02825; acetyl-CoA/propionyl-CoA carboxylase: D1869_02815; biotin carboxyl carrier protein: D1869_02820.
2. Malonyl-CoA => 3-Oxopropanoate. 3-Oxopropanoate + CoA + NADP+ <=> Malonyl-CoA + NADPH + H+ (R00740, EC 1.2.1.75). Catalysed by malonyl-CoA/succinyl-CoA reductase (NADPH): asd (D1869_11875).
3. 3-Oxopropanoate => 3-Hydroxypropanoate. 3-Hydroxypropanoate + NADP+ <=> 3-Oxopropanoate + NADPH + H+ (R09289, EC 1.1.1.298). Catalysed by 3-hydroxypropionate dehydrogenase (NADP+): D1869_08465.
4. 3-Hydroxypropanoate => 3-Hydroxypropionyl-CoA. 3-Hydroxypropionyl-CoA + Diphosphate + AMP <=> 3-Hydroxypropanoate + CoA + ATP (R09286, EC 6.2.1.36). Catalysed by 3-hydroxypropionyl-coenzyme A synthetase: acs (D1869_03850).
5. 3-Hydroxypropionyl-CoA => Propenoyl-CoA. 3-Hydroxypropionyl-CoA <=> Propenoyl-CoA + H2O (R03045, EC 4.2.1.116). Catalysed by 3-hydroxypropionyl-coenzyme A dehydratase: D1869_08510.
6. Propenoyl-CoA => Propanoyl-CoA. Propanoyl-CoA + NADP+ <=> Propenoyl-CoA + NADPH + H+ (R00919, EC 1.3.1.84). Catalysed by acryloyl-coenzyme A reductase: D1869_02215.
7. Propanoyl-CoA => (S)-Methylmalonyl-CoA. ATP + Propanoyl-CoA + HCO3- <=> ADP + Orthophosphate + (S)-Methylmalonyl-CoA (R01859, EC 6.4.1.3). Catalysed by acetyl-CoA/propionyl-CoA carboxylase: D1869_02825; acetyl-CoA/propionyl-CoA carboxylase: D1869_02815; biotin carboxyl carrier protein: D1869_02820.
8. (S)-Methylmalonyl-CoA => (R)-Methylmalonyl-CoA. (R)-Methylmalonyl-CoA <=> (S)-Methylmalonyl-CoA (R02765, EC 5.1.99.1). Catalysed by methylmalonyl-CoA/ethylmalonyl-CoA epimerase: mce (D1869_02615).
9. (R)-Methylmalonyl-CoA <=> Succinyl-CoA (R00833, EC 5.4.99.2). Catalysed by methylmalonyl-CoA mutase, N-terminal domain: D1869_02610; methylmalonyl-CoA mutase, C-terminal domain: D1869_11500.
10. Succinyl-CoA => Succinate semialdehyde. Succinyl-CoA + NADPH + H+ <=> Succinate semialdehyde + NADP+ + CoA (R09280, EC 1.2.1.76). Catalysed by malonyl-CoA/succinyl-CoA reductase (NADPH): asd; succinyl-CoA reductase: D1869_14740.
11. Succinate semialdehyde <=> 4-Hydroxybutanoic acid. 4-Hydroxybutanoic acid + NADP+ <=> Succinate semialdehyde + H+ + NADPH (R09281, EC 1.1.1.-). Catalysed by succinate semialdehyde reductase (NADPH): D1869_11285.
12. 4-Hydroxybutanoic acid => 4-Hydroxybutyryl-CoA. 4-Hydroxybutanoic acid + ATP + CoA <=> 4-Hydroxybutyryl-CoA + AMP + Diphosphate (R09279, EC 6.2.1.40). Catalysed by 4-hydroxybutyrate---CoA ligase (AMP-forming): D1869_11480.
13. 4-Hydroxybutyryl-CoA <=> Crotonoyl-CoA. 4-Hydroxybutyryl-CoA <=> Crotonoyl-CoA + H2O (R10782, EC 4.2.1.120). Catalysed by 4-hydroxybutyryl-CoA dehydratase / vinylacetyl-CoA-Delta-isomerase: D1869_09350, D1869_14735.
14. Crotonoyl-CoA <=> (S)-3-Hydroxybutanoyl-CoA. (S)-3-Hydroxybutanoyl-CoA <=> Crotonoyl-CoA + H2O (R03026, EC 4.2.1.17). Catalysed by enoyl-CoA hydratase / 3-hydroxyacyl-CoA dehydrogenase: D1869_11475, D1869_13220, D1869_14765.
15. (S)-3-Hydroxybutanoyl-CoA <=> Acetoacetyl-CoA. (S)-3-Hydroxybutanoyl-CoA + NAD+ <=> Acetoacetyl-CoA + NADH + H+ (R01975, EC 1.1.1.35). Catalysed by enoyl-CoA hydratase / 3-hydroxyacyl-CoA dehydrogenase: D1869_11475, D1869_13220, D1869_14765.
16. Acetoacetyl-CoA <=> Acetyl-CoA. 2 Acetyl-CoA <=> CoA + Acetoacetyl-CoA (R00238, EC 2.3.1.9). Catalysed by acetyl-CoA C-acetyltransferase: D1869_02405, D1869_07605, D1869_10190, D1869_10195, D1869_13245, D1869_14805, D1869_14890.

Citrate cycle (TCA cycle, Krebs cycle) (module M00009, complete in this genome)
1. Acetyl-CoA + Oxaloacetate <=> Citrate. Citrate + CoA <=> Acetyl-CoA + H2O + Oxaloacetate (R00351, EC 2.3.3.1, 2.3.3.5). Catalysed by citrate synthase: D1869_02785, D1869_10215.
2. Citrate => Isocitrate. Citrate <=> cis-Aconitate + H2O (R01325, EC 4.2.1.3). Catalysed by aconitate hydratase: acnA (D1869_03925). Then: Isocitrate <=> cis-Aconitate + H2O (R01900, EC 4.2.1.3). Catalysed by aconitate hydratase: acnA. Alternatively: Citrate <=> Isocitrate (R01324, EC 4.2.1.3). Catalysed by aconitate hydratase: acnA.
3. Isocitrate => 2-Oxoglutarate. Isocitrate + NADP+ <=> Oxalosuccinate + NADPH + H+ (R01899, EC 1.1.1.42). Catalysed by isocitrate dehydrogenase: D1869_11850. Then: Oxalosuccinate <=> 2-Oxoglutarate + CO2 (R00268, EC 1.1.1.42). Catalysed by isocitrate dehydrogenase: D1869_11850. Alternatively: Isocitrate + NADP+ <=> 2-Oxoglutarate + CO2 + NADPH + H+ (R00267, EC 1.1.1.42). Catalysed by isocitrate dehydrogenase: D1869_11850.
4. 2-Oxoglutarate + Enzyme N6-(lipoyl)lysine => [Dihydrolipoyllysine-residue succinyltransferase] S-succinyldihydrolipoyllysine. Reaction R00621 then R03316 or R01700. No gene is listed for this step.
5. [Dihydrolipoyllysine-residue succinyltransferase] S-succinyldihydrolipoyllysine => Succinyl-CoA + Enzyme N6-(dihydrolipoyl)lysine. Reaction R02570. No gene is listed for this step.
6. Enzyme N6-(dihydrolipoyl)lysine => Enzyme N6-(lipoyl)lysine. Enzyme N6-(dihydrolipoyl)lysine + NAD+ <=> Enzyme N6-(lipoyl)lysine + NADH + H+ (R07618, EC 1.8.1.4). Catalysed by dihydrolipoyl dehydrogenase: D1869_03310, D1869_08355, D1869_10505, D1869_10585.
* Alternative to steps 4-5: 2-Oxoglutarate <=> Succinyl-CoA. 2 Reduced ferredoxin + Succinyl-CoA + CO2 + 2 H+ <=> 2 Oxidized ferredoxin + 2-Oxoglutarate + CoA (R01197, EC 1.2.7.11, 1.2.7.3). Catalysed by 2-oxoglutarate/2-oxoacid ferredoxin oxidoreductase subunit alpha: D1869_12645, D1869_13335; 2-oxoglutarate/2-oxoacid ferredoxin oxidoreductase subunit beta: D1869_12640, D1869_13330.
7. Succinyl-CoA <=> Succinate. ATP + Succinate + CoA <=> ADP + Orthophosphate + Succinyl-CoA (R00405, EC 6.2.1.5). Catalysed by succinyl-CoA synthetase alpha subunit: sucD (D1869_06425); succinyl-CoA synthetase beta subunit: D1869_06420.
8. Succinate <=> Fumarate. Quinone + Succinate <=> Hydroquinone + Fumarate (R02164, EC 1.3.5.1). Catalysed by succinate dehydrogenase flavoprotein subunit: D1869_02315; succinate dehydrogenase iron-sulfur subunit: D1869_02320; succinate dehydrogenase cytochrome b subunit: D1869_02325; succinate dehydrogenase subunit D: D1869_02330.
9. Fumarate <=> (S)-Malate. (S)-Malate <=> Fumarate + H2O (R01082, EC 4.2.1.2). Catalysed by fumarate hydratase, class II: D1869_11115.
10. (S)-Malate <=> Oxaloacetate. (S)-Malate + NAD+ <=> Oxaloacetate + NADH + H+ (R00342, EC 1.1.1.37). Catalysed by malate dehydrogenase: D1869_10235.

Glycolysis, core module involving three-carbon compounds (module M00002, complete in this genome)
1. Glycerone phosphate <=> D-Glyceraldehyde 3-phosphate. D-Glyceraldehyde 3-phosphate <=> Glycerone phosphate (R01015, EC 5.3.1.1). Catalysed by triosephosphate isomerase (TIM): tpiA (D1869_11145).
2. D-Glyceraldehyde 3-phosphate <=> 3-Phospho-D-glyceroyl phosphate. D-Glyceraldehyde 3-phosphate + Orthophosphate + NAD+ <=> 3-Phospho-D-glyceroyl phosphate + NADH + H+ (R01061, EC 1.2.1.59). Catalysed by glyceraldehyde-3-phosphate dehydrogenase (NAD(P)+) (phosphorylating): D1869_07630. Alternatively: D-Glyceraldehyde 3-phosphate + Orthophosphate + NADP+ <=> 3-Phospho-D-glyceroyl phosphate + NADPH + H+ (R01063, EC 1.2.1.59). Catalysed by glyceraldehyde-3-phosphate dehydrogenase (NAD(P)+) (phosphorylating): D1869_07630.
3. 3-Phospho-D-glyceroyl phosphate <=> 3-Phospho-D-glycerate. ATP + 3-Phospho-D-glycerate <=> ADP + 3-Phospho-D-glyceroyl phosphate (R01512, EC 2.7.2.3). Catalysed by phosphoglycerate kinase: pgk (D1869_07635).
4. 3-Phospho-D-glycerate <=> 2-Phospho-D-glycerate. 2-Phospho-D-glycerate <=> 3-Phospho-D-glycerate (R01518, EC 5.4.2.11, 5.4.2.12). Catalysed by 2,3-bisphosphoglycerate-dependent phosphoglycerate mutase: D1869_11620; 2,3-bisphosphoglycerate-independent phosphoglycerate mutase: D1869_01610.
5. 2-Phospho-D-glycerate <=> Phosphoenolpyruvate. 2-Phospho-D-glycerate <=> Phosphoenolpyruvate + H2O (R00658, EC 4.2.1.11). Catalysed by enolase 1/2/3: D1869_07055.
6. Phosphoenolpyruvate => Pyruvate. ATP + Pyruvate <=> ADP + Phosphoenolpyruvate (R00200, EC 2.7.1.40). Catalysed by pyruvate kinase: pyk (D1869_09110).

Semi-phosphorylative Entner-Doudoroff pathway, gluconate/galactonate => glycerate-3P (module M00633, complete in this genome)
1. D-Gluconic acid => 2-Dehydro-3-deoxy-D-gluconate. D-Gluconic acid <=> 2-Dehydro-3-deoxy-D-gluconate + H2O (R01538, EC 4.2.1.140). Catalysed by gluconate/galactonate dehydratase: D1869_12965, D1869_13875.
2. 2-Dehydro-3-deoxy-D-gluconate => 2-Dehydro-3-deoxy-6-phospho-D-gluconate. ATP + 2-Dehydro-3-deoxy-D-gluconate <=> ADP + 2-Dehydro-3-deoxy-6-phospho-D-gluconate (R01541, EC 2.7.1.178). Catalysed by 2-dehydro-3-deoxyglucono/galactono-kinase: D1869_13565.
3. 2-Dehydro-3-deoxy-6-phospho-D-gluconate <=> D-Glyceraldehyde 3-phosphate + Pyruvate (R05605, EC 4.1.2.55). Catalysed by 2-dehydro-3-deoxy-phosphogluconate/2-dehydro-3-deoxy-6-phosphogalactonate aldolase: D1869_13570.
4. New starting compound: D-Galactonate => 2-Dehydro-3-deoxy-D-galactonate. D-Galactonate <=> 2-Dehydro-3-deoxy-D-galactonate + H2O (R03033, EC 4.2.1.140). Catalysed by gluconate/galactonate dehydratase: D1869_12965, D1869_13875.
5. 2-Dehydro-3-deoxy-D-galactonate => 2-Dehydro-3-deoxy-6-phospho-D-galactonate. ATP + 2-Dehydro-3-deoxy-D-galactonate <=> ADP + 2-Dehydro-3-deoxy-6-phospho-D-galactonate (R03387, EC 2.7.1.178). Catalysed by 2-dehydro-3-deoxyglucono/galactono-kinase: D1869_13565.
6. 2-Dehydro-3-deoxy-6-phospho-D-galactonate => D-Glyceraldehyde 3-phosphate. 2-Dehydro-3-deoxy-6-phospho-D-galactonate <=> Pyruvate + D-Glyceraldehyde 3-phosphate (R01064, EC 4.1.2.55). Catalysed by 2-dehydro-3-deoxy-phosphogluconate/2-dehydro-3-deoxy-6-phosphogalactonate aldolase: D1869_13570.
7. D-Glyceraldehyde 3-phosphate => 3-Phospho-D-glycerate. D-Glyceraldehyde 3-phosphate + NADP+ + H2O <=> 3-Phospho-D-glycerate + NADPH + H+ (R01058, EC 1.2.1.90). Catalysed by glyceraldehyde-3-phosphate dehydrogenase [NAD(P)+]: D1869_13560. Alternatively: D-Glyceraldehyde 3-phosphate + NAD+ + H2O <=> 3-Phospho-D-glycerate + NADH + H+ (R10860, EC 1.2.1.90). Catalysed by glyceraldehyde-3-phosphate dehydrogenase [NAD(P)+]: D1869_13560.

Methylcitrate cycle (module M00982, complete in this genome)
1. Oxaloacetate + Propanoyl-CoA <=> 2-Methylcitrate. 2-Methylcitrate + CoA <=> Propanoyl-CoA + Oxaloacetate + H2O (R00931, EC 2.3.3.5). Catalysed by 2-methylcitrate synthase: D1869_02785.
2. 2-Methylcitrate => 2-Methyl-trans-aconitate. Reaction R11263. No gene is listed for this step.
3. 2-Methyl-trans-aconitate => (Z)-But-2-ene-1,2,3-tricarboxylate. Reaction R11264. No gene is listed for this step.
* Alternative to steps 2-3: 2-Methylcitrate => (Z)-But-2-ene-1,2,3-tricarboxylate. 2-Methylcitrate <=> (Z)-But-2-ene-1,2,3-tricarboxylate + H2O (R04424, EC 4.2.1.79). Catalysed by 2-methylcitrate dehydratase: D1869_10230.
4. (Z)-But-2-ene-1,2,3-tricarboxylate <=> (2S,3R)-3-Hydroxybutane-1,2,3-tricarboxylate. (2S,3R)-3-Hydroxybutane-1,2,3-tricarboxylate <=> (Z)-But-2-ene-1,2,3-tricarboxylate + H2O (R04425, EC 4.2.1.99). Catalysed by aconitate hydratase A / 2-methylisocitrate dehydratase: acnA.
5. (2S,3R)-3-Hydroxybutane-1,2,3-tricarboxylate <=> Succinate. (2S,3R)-3-Hydroxybutane-1,2,3-tricarboxylate <=> Pyruvate + Succinate (R00409, EC 4.1.3.30). Catalysed by methylisocitrate lyase: prpB (D1869_10225).
6. Succinate <=> Fumarate. Reaction R02164 (D1869_02315, D1869_02320, D1869_02325, D1869_02330), as in step 8 of module M00009.
7. Fumarate <=> (S)-Malate. Reaction R01082 (D1869_11115), as in step 9 of module M00009.
8. (S)-Malate <=> Oxaloacetate. Reaction R00342 (D1869_10235), as in step 10 of module M00009.

Glycine cleavage system (module M00621, complete in this genome)
1. Glycine + Lipoylprotein <=> [Protein]-S8-aminomethyldihydrolipoyllysine + CO2 (R03425, EC 1.4.4.2). Catalysed by glycine cleavage system P protein (glycine dehydrogenase) subunit 1: D1869_07030; glycine cleavage system P protein (glycine dehydrogenase) subunit 2: D1869_07035.
2. [Protein]-S8-aminomethyldihydrolipoyllysine + Tetrahydrofolate <=> Dihydrolipoylprotein + 5,10-Methylenetetrahydrofolate + Ammonia (R04125, EC 2.1.2.10). Catalysed by glycine cleavage system T protein (aminomethyltransferase): gcvT (D1869_07025).
3. Dihydrolipoylprotein => Lipoylprotein. Dihydrolipoylprotein + NAD+ <=> Lipoylprotein + NADH + H+ (R03815, EC 1.8.1.4). Catalysed by dihydrolipoyl dehydrogenase: D1869_03310, D1869_08355, D1869_10505, D1869_10585.
4. From the substrate of step 2: Glycine + Tetrahydrofolate => Ammonia + 5,10-Methylenetetrahydrofolate. Glycine + Tetrahydrofolate + NAD+ <=> 5,10-Methylenetetrahydrofolate + Ammonia + CO2 + NADH + H+ (R01221, EC 1.4.1.27). Catalysed by glycine cleavage system P protein (glycine dehydrogenase) subunit 1: D1869_07030; glycine cleavage system P protein (glycine dehydrogenase) subunit 2: D1869_07035; dihydrolipoyl dehydrogenase: D1869_03310, D1869_08355, D1869_10505, D1869_10585; glycine cleavage system T protein (aminomethyltransferase): gcvT; glycine cleavage system H protein: gcvH (D1869_07020), D1869_10665, gcvH (D1869_10670).

Non-phosphorylative Entner-Doudoroff pathway, gluconate/galactonate => glycerate (module M00309, complete in this genome)
1. D-Gluconic acid => 2-Dehydro-3-deoxy-D-gluconate. Reaction R01538 (D1869_12965, D1869_13875), as in step 1 of module M00633.
2. 2-Dehydro-3-deoxy-D-gluconate <=> D-Glyceraldehyde + Pyruvate (R08570, EC 4.1.2.55). Catalysed by 2-dehydro-3-deoxy-phosphogluconate/2-dehydro-3-deoxy-6-phosphogalactonate aldolase: D1869_13570.
3. New starting compound: D-Galactonate => 2-Dehydro-3-deoxy-D-galactonate. Reaction R03033 (D1869_12965, D1869_13875), as in step 4 of module M00633.
4. 2-Dehydro-3-deoxy-D-galactonate => D-Glyceraldehyde + Pyruvate. 2-Dehydro-3-deoxy-D-galactonate <=> Pyruvate + D-Glyceraldehyde (R10616, EC 4.1.2.55). Catalysed by 2-dehydro-3-deoxy-phosphogluconate/2-dehydro-3-deoxy-6-phosphogalactonate aldolase: D1869_13570.
5. D-Glyceraldehyde => D-Glycerate. D-Glyceraldehyde + H2O + Acceptor <=> D-Glycerate + Reduced acceptor (R10324, EC 1.2.99.8). Catalysed by glyceraldehyde dehydrogenase large subunit: D1869_10085; glyceraldehyde dehydrogenase medium subunit: D1869_10095; glyceraldehyde dehydrogenase small subunit: D1869_10090.

Pentose phosphate pathway, archaea, fructose-6P => ribose-5P (module M00580, complete in this genome)
1. D-Fructose 6-phosphate <=> D-arabino-Hex-3-ulose 6-phosphate. D-arabino-Hex-3-ulose 6-phosphate <=> D-Fructose 6-phosphate (R05339, EC 5.3.1.27). Catalysed by 6-phospho-3-hexuloisomerase: hxlB (D1869_00465).
2. D-arabino-Hex-3-ulose 6-phosphate <=> D-Ribulose 5-phosphate. D-Ribulose 5-phosphate + Formaldehyde <=> D-arabino-Hex-3-ulose 6-phosphate (R05338, EC 4.1.2.43). Catalysed by 3-hexulose-6-phosphate synthase: hxlA (D1869_00695).
3. D-Ribulose 5-phosphate <=> D-Ribose 5-phosphate. D-Ribose 5-phosphate <=> D-Ribulose 5-phosphate (R01056, EC 5.3.1.6). Catalysed by ribose 5-phosphate isomerase A: rpiA (D1869_07555).

Dicarboxylate-hydroxybutyrate cycle (module M00374, partly present)
1. Acetyl-CoA <=> Pyruvate. 2 Reduced ferredoxin + Acetyl-CoA + CO2 + 2 H+ <=> 2 Oxidized ferredoxin + Pyruvate + CoA (R01196, EC 1.2.7.1, 1.2.7.11). Catalysed by pyruvate ferredoxin oxidoreductase alpha subunit: D1869_10120; pyruvate ferredoxin oxidoreductase beta subunit: D1869_08600, D1869_10115; pyruvate ferredoxin oxidoreductase delta subunit: D1869_08590, D1869_10125; pyruvate ferredoxin oxidoreductase gamma subunit: D1869_08585, D1869_10130; 2-oxoglutarate/2-oxoacid ferredoxin oxidoreductase subunit alpha: D1869_12645, D1869_13335; 2-oxoglutarate/2-oxoacid ferredoxin oxidoreductase subunit beta: D1869_12640, D1869_13330.
2. Pyruvate => Phosphoenolpyruvate. ATP + Pyruvate + H2O <=> AMP + Phosphoenolpyruvate + Orthophosphate (R00199, EC 2.7.9.2). Catalysed by pyruvate, water dikinase: ppsA (D1869_07190).
3. Phosphoenolpyruvate => Oxaloacetate. Orthophosphate + Oxaloacetate <=> H2O + Phosphoenolpyruvate + CO2 (R00345, EC 4.1.1.31). Catalysed by phosphoenolpyruvate carboxylase: D1869_11525.
4. Oxaloacetate <=> (S)-Malate. Reaction R00342 (D1869_10235), as in step 10 of module M00009.
5. (S)-Malate <=> Fumarate. Reaction R01082 (D1869_11115), as in step 9 of module M00009.
6. Fumarate <=> Succinate. Reaction R02164 (D1869_02315, D1869_02320, D1869_02325, D1869_02330), as in step 8 of module M00009.
7. Succinate <=> Succinyl-CoA. Reaction R00405 (sucD, D1869_06420), as in step 7 of module M00009.
8. Succinyl-CoA => Succinate semialdehyde. Reaction R09280 (asd, D1869_14740), as in step 10 of module M00375.
9. Succinate semialdehyde <=> 4-Hydroxybutanoic acid. Reaction R09281 (D1869_11285), as in step 11 of module M00375.
10. 4-Hydroxybutanoic acid => 4-Hydroxybutyryl-CoA. Reaction R09279 (D1869_11480), as in step 12 of module M00375.
11. 4-Hydroxybutyryl-CoA <=> Crotonoyl-CoA. Reaction R10782 (D1869_09350, D1869_14735), as in step 13 of module M00375.
12. Crotonoyl-CoA <=> (S)-3-Hydroxybutanoyl-CoA. Reaction R03026 (D1869_11475, D1869_13220, D1869_14765), as in step 14 of module M00375.
13. (S)-3-Hydroxybutanoyl-CoA <=> Acetoacetyl-CoA. Reaction R01975 (D1869_11475, D1869_13220, D1869_14765), as in step 15 of module M00375.
14. Acetoacetyl-CoA <=> Acetyl-CoA. Reaction R00238 (D1869_02405, D1869_07605, D1869_10190, D1869_10195, D1869_13245, D1869_14805, D1869_14890), as in step 16 of module M00375.

Glycolysis (Embden-Meyerhof pathway), glucose => pyruvate (module M00001, partly present)
1. alpha-D-Glucose => alpha-D-Glucose 6-phosphate. Reaction R01786 or R02189 or R09085. No gene is listed for this step.
2. alpha-D-Glucose 6-phosphate <=> D-Fructose 6-phosphate (R13199, EC 5.3.1.9). Catalysed by glucose/mannose-6-phosphate isomerase: D1869_12345.
3. D-Fructose 6-phosphate => D-Fructose 1,6-bisphosphate. Reaction R00756 or R05805. No gene is listed for this step.
4. D-Fructose 1,6-bisphosphate <=> Glycerone phosphate + D-Glyceraldehyde 3-phosphate (R01068, EC 4.1.2.13). Catalysed by fructose 1,6-bisphosphate aldolase/phosphatase: D1869_01185; fructose-bisphosphate aldolase, class I: D1869_12880.
5. Glycerone phosphate <=> D-Glyceraldehyde 3-phosphate. Reaction R01015 (tpiA), as in step 1 of module M00002.
6. D-Glyceraldehyde 3-phosphate <=> 3-Phospho-D-glyceroyl phosphate. Reaction R01061 (D1869_07630), as in step 2 of module M00002. Alternatively: Reaction R01063 (D1869_07630), as in step 2 of module M00002.
7. 3-Phospho-D-glyceroyl phosphate <=> 3-Phospho-D-glycerate. Reaction R01512 (pgk), as in step 3 of module M00002.
8. 3-Phospho-D-glycerate <=> 2-Phospho-D-glycerate. Reaction R01518 (D1869_11620, D1869_01610), as in step 4 of module M00002.
9. 2-Phospho-D-glycerate <=> Phosphoenolpyruvate. Reaction R00658 (D1869_07055), as in step 5 of module M00002.
10. Phosphoenolpyruvate => Pyruvate. Reaction R00200 (pyk), as in step 6 of module M00002.

Formaldehyde assimilation, serine pathway (module M00346, partly present)
1. Glycine => L-Serine. 5,10-Methylenetetrahydrofolate + Glycine + H2O <=> Tetrahydrofolate + L-Serine (R00945, EC 2.1.2.1). Catalysed by glycine hydroxymethyltransferase: D1869_07620.
2. L-Serine => Hydroxypyruvate. Reaction R00588. No gene is listed for this step.
3. Hydroxypyruvate => D-Glycerate. Reaction R01388. No gene is listed for this step.
4. D-Glycerate => 2-Phospho-D-glycerate. D-Glycerate + ATP <=> 2-Phospho-D-glycerate + ADP (R08572, EC 2.7.1.165). Catalysed by glycerate 2-kinase: D1869_11170.
5. 2-Phospho-D-glycerate <=> Phosphoenolpyruvate. Reaction R00658 (D1869_07055), as in step 5 of module M00002.
6. Phosphoenolpyruvate => Oxaloacetate. Reaction R00345 (D1869_11525), as in step 3 of module M00374.
7. Oxaloacetate <=> (S)-Malate. Reaction R00342 (D1869_10235), as in step 10 of module M00009.
8. (S)-Malate => L-Malyl-CoA. Reaction R01256. No gene is listed for this step.
9. L-Malyl-CoA <=> Glyoxylate. Reaction R00473. No gene is listed for this step.
10. Glyoxylate => Glycine. Reaction R00588. No gene is listed for this step.

Pentose phosphate pathway, non-oxidative phase, fructose-6P => ribose-5P (module M00007, partly present)
1. D-Fructose 6-phosphate + D-Glyceraldehyde 3-phosphate <=> D-Erythrose 4-phosphate + D-Xylulose 5-phosphate (R01067, EC 2.2.1.1). Catalysed by transketolase: D1869_12475, D1869_12480.
2. D-Erythrose 4-phosphate + D-Fructose 6-phosphate <=> Sedoheptulose 7-phosphate + D-Glyceraldehyde 3-phosphate. Reaction R08575. No gene is listed for this step.
3. Sedoheptulose 7-phosphate + D-Glyceraldehyde 3-phosphate <=> D-Ribose 5-phosphate + D-Xylulose 5-phosphate (R01641, EC 2.2.1.1). Catalysed by transketolase: D1869_12475, D1869_12480.
4. D-Xylulose 5-phosphate <=> D-Ribulose 5-phosphate. Reaction R01529. No gene is listed for this step.
5. D-Ribulose 5-phosphate <=> D-Ribose 5-phosphate. Reaction R01056 (rpiA), as in step 3 of module M00580.

Further reactions
* (R)-3-Hydroxybutanoyl-CoA <=> Crotonoyl-CoA. (R)-3-Hydroxybutanoyl-CoA <=> Crotonoyl-CoA + H2O (R03027, EC 4.2.1.55). Catalysed by 3-hydroxybutyryl-CoA dehydratase: D1869_14835.
* (2S)-Ethylmalonyl-CoA <=> (2R)-Ethylmalonyl-CoA (R09979, EC 5.1.99.1). Catalysed by methylmalonyl-CoA/ethylmalonyl-CoA epimerase: mce.
* D-Fructose 1,6-bisphosphate => D-Fructose 6-phosphate. D-Fructose 1,6-bisphosphate + H2O <=> D-Fructose 6-phosphate + Orthophosphate (R00762, EC 3.1.3.11). Catalysed by fructose 1,6-bisphosphate aldolase/phosphatase: D1869_01185.
* D-Erythrose 4-phosphate + Glycerone phosphate => Sedoheptulose 1,7-bisphosphate. Sedoheptulose 1,7-bisphosphate <=> Glycerone phosphate + D-Erythrose 4-phosphate (R01829, EC 4.1.2.13). Catalysed by fructose-bisphosphate aldolase, class I: D1869_12880.
* (S)-Malate <=> Pyruvate. (S)-Malate + NAD+ <=> Pyruvate + CO2 + NADH + H+ (R00214, EC 1.1.1.38). Catalysed by malate dehydrogenase (oxaloacetate-decarboxylating): D1869_00910, D1869_14970.
* Coenzyme M 7-mercaptoheptanoylthreonine-phosphate heterodisulfide => Coenzyme B + Coenzyme M. Coenzyme B + Coenzyme M + 2 Oxidized ferredoxin <=> Coenzyme M 7-mercaptoheptanoylthreonine-phosphate heterodisulfide + 2 Reduced ferredoxin + 2 H+ (R11931, EC 1.8.7.3). Catalysed by heterodisulfide reductase subunit A2: D1869_10555; heterodisulfide reductase subunit B2: D1869_10540, D1869_10560; heterodisulfide reductase subunit C2: D1869_10545, D1869_10565.
* Coenzyme M 7-mercaptoheptanoylthreonine-phosphate heterodisulfide => Coenzyme B + Coenzyme M. Coenzyme B + Coenzyme M + 2 Coenzyme F420 + 2 Reduced ferredoxin + 2 H+ <=> Coenzyme M 7-mercaptoheptanoylthreonine-phosphate heterodisulfide + 2 Reduced coenzyme F420 + 2 Oxidized ferredoxin (R11928, EC 1.8.98.4). Catalysed by heterodisulfide reductase subunit A2: D1869_10555; heterodisulfide reductase subunit B2: D1869_10540, D1869_10560; heterodisulfide reductase subunit C2: D1869_10545, D1869_10565.
* Coenzyme M 7-mercaptoheptanoylthreonine-phosphate heterodisulfide => Coenzyme B + Coenzyme M. Coenzyme B + Coenzyme M + 2 Reduced ferredoxin + 2 H+ <=> Coenzyme M 7-mercaptoheptanoylthreonine-phosphate heterodisulfide + 2 Oxidized ferredoxin + 2 Hydrogen (R11943, EC 1.8.98.5). Catalysed by heterodisulfide reductase subunit A2: D1869_10555; heterodisulfide reductase subunit B2: D1869_10540, D1869_10560; heterodisulfide reductase subunit C2: D1869_10545, D1869_10565.
* Coenzyme M 7-mercaptoheptanoylthreonine-phosphate heterodisulfide => Coenzyme B + Coenzyme M. Coenzyme B + Coenzyme M + 2 Reduced ferredoxin + 2 CO2 + 2 H+ <=> Coenzyme M 7-mercaptoheptanoylthreonine-phosphate heterodisulfide + 2 Oxidized ferredoxin + 2 Formate (R11944, EC 1.8.98.6). Catalysed by heterodisulfide reductase subunit A2: D1869_10555; heterodisulfide reductase subunit B2: D1869_10540, D1869_10560; heterodisulfide reductase subunit C2: D1869_10545, D1869_10565.
* Acetate => Acetyl-CoA. ATP + Acetate + CoA <=> AMP + Diphosphate + Acetyl-CoA (R00235, EC 6.2.1.1). Catalysed by acetyl-CoA synthetase: acs (D1869_03560), D1869_06930, D1869_10175, D1869_10205, acs (D1869_11095), D1869_11715, D1869_14680.
* 3-Phospho-D-glycerate => 3-Phosphonooxypyruvate. 3-Phospho-D-glycerate + NAD+ <=> 3-Phosphonooxypyruvate + NADH + H+ (R01513, EC 1.1.1.95). Catalysed by D-3-phosphoglycerate dehydrogenase / 2-oxoglutarate reductase: D1869_07095.
* D-Ribose 5-phosphate <=> 5-Phospho-alpha-D-ribose 1-diphosphate. ATP + D-Ribose 5-phosphate <=> AMP + 5-Phospho-alpha-D-ribose 1-diphosphate (R01049, EC 2.7.6.1). Catalysed by ribose-phosphate pyrophosphokinase: D1869_06580.
* 2-Oxoglutarate <=> L-Glutamate. L-Glutamate + NADP+ + H2O <=> 2-Oxoglutarate + Ammonia + NADPH + H+ (R00248, EC 1.4.1.3). Catalysed by glutamate dehydrogenase (NAD(P)+): D1869_12325, D1869_14905.
* Pyruvate => Acetyl-CoA. Pyruvate + CoA + NAD+ <=> Acetyl-CoA + CO2 + NADH + H+ (R00209, EC 1.2.1.104). Catalysed by dihydrolipoyl dehydrogenase: D1869_03310, D1869_08355, D1869_10505, D1869_10585.
* 2-Oxoglutarate => Succinyl-CoA. 2-Oxoglutarate + CoA + NAD+ <=> Succinyl-CoA + CO2 + NADH + H+ (R08549, EC 1.2.1.105). Catalysed by dihydrolipoyl dehydrogenase: D1869_03310, D1869_08355, D1869_10505, D1869_10585.
* alpha-D-Glucose 6-phosphate <=> beta-D-Fructose 6-phosphate (R02740, EC 5.3.1.9). Catalysed by glucose/mannose-6-phosphate isomerase: D1869_12345.
* L-Serine => Ammonia + Pyruvate. L-Serine <=> Pyruvate + Ammonia (R00220, EC 4.3.1.19). Catalysed by threonine dehydratase: D1869_01015.
* Formate => CO2. Formate + NAD+ <=> H+ + CO2 + NADH (R00519, EC 1.17.1.9). Catalysed by formate dehydrogenase major subunit: D1869_01445, D1869_14815.
* D-Glucose + NADP+ <=> D-Glucono-1,5-lactone + NADPH + H+ (R07147, EC 1.1.1.359). Catalysed by aldose 1-dehydrogenase [NAD(P)+]: D1869_09575.

Modules complete in this genome
* Non-phosphorylative Entner-Doudoroff pathway, gluconate/galactonate => glycerate (M00309)
* Citrate cycle, first carbon oxidation, oxaloacetate => 2-oxoglutarate (M00010)
* Citrate cycle, second carbon oxidation, 2-oxoglutarate => oxaloacetate (M00011)
* Glycolysis, core module involving three-carbon compounds (M00002)
* PRPP biosynthesis, ribose-5P => PRPP (M00005)
* Hydroxypropionate-hydroxybutylate cycle (M00375)
* Citrate cycle (TCA cycle, Krebs cycle) (M00009)
* Propanoyl-CoA metabolism, propanoyl-CoA => succinyl-CoA (M00741)
* Glycine cleavage system (M00621)
* Semi-phosphorylative Entner-Doudoroff pathway, gluconate/galactonate => glycerate-3P (M00633)
* Pentose phosphate pathway, archaea, fructose-6P => ribose-5P (M00580)
* CAM (Crassulacean acid metabolism), dark (M00168)
* Pyruvate oxidation, pyruvate => acetyl-CoA (M00307)
* Methylcitrate cycle (M00982)
